Nucleotide excision repair - Mesomycoplasma hyopneumoniae 7448
KEGG pathway mhp03420
Organism: Mesomycoplasma hyopneumoniae 7448 (Prokaryotes > Bacteria > Mycoplasmatota > Mesomycoplasma)
The steps and any description are KEGG's general ones. This genome's genes are matched to them by orthology.
Only part of this genome's gene assignments is listed here.
Class: Genetic Information Processing > Replication and repair

## Genes
  lig (MHP7448_0266): DNA ligase (NAD+) [K01972; EC 6.5.1.2]
  pcrA (MHP7448_0403): ATP-dependent DNA helicase UvrD/PcrA/SRS2 [K03657; EC 5.6.2.4]
  uvrA (MHP7448_0091): excinuclease ABC subunit A [K03701]
  uvrB (MHP7448_0648): excinuclease ABC subunit B [K03702]
  uvrC (MHP7448_0066): excinuclease ABC subunit C [K03703]
